One subsystem of Nostoc-punctiforme (paromita98/RECONSTRUCTION-OF-GENOME-SCALE-METABOLIC-MODEL), a genome-scale metabolic model of Nostoc punctiforme: 19 reactions and 1 gene.

1. Adenosine ribohydrolase, EC 3.2.2.1
   H2O + Adenosine -> Adenine + D-Ribose  (cytosol)
   Genes: NC_010628_1_8201273_8200374

2. Xanthosine ribohydrolase, EC 3.2.2.1
   H2O + Xanthosine <-> D-Ribose + XAN  (cytosol)
   Genes: NC_010628_1_8201273_8200374

3. N-D-ribosylpurine ribohydrolase, EC 3.2.2.1
   H2O + Nebularine <-> D-Ribose + Purine  (cytosol)
   Genes: NC_010628_1_8201273_8200374

4. N-D-ribosylpurine ribohydrolase, EC 3.2.2.1
   H2O + Nebularine <-> Purine + beta-D-Ribofuranose  (cytosol)
   Genes: NC_010628_1_8201273_8200374

5. Adenosine ribohydrolase, EC 3.2.2.1
   H2O + Adenosine <-> Adenine + beta-D-Ribofuranose  (cytosol)
   Genes: NC_010628_1_8201273_8200374

6. AMP:diphosphate phospho-D-ribosyltransferase, EC 2.4.2.7
   PRPP + Adenine -> PPi + H+ + AMP  (cytosol)

7. Guanosine ribohydrolase, EC 3.2.2.1
   H2O + Guanosine <-> Guanine + beta-D-Ribofuranose  (cytosol)
   Genes: NC_010628_1_8201273_8200374

8. GMP:diphosphate 5-phospho-alpha-D-ribosyltransferase, EC 2.4.2.7
   PRPP + Guanine -> PPi + H+ + GMP  (cytosol)

9. Inosine ribohydrolase, EC 3.2.2.1
   H2O + Inosine <-> HYXN + beta-D-Ribofuranose  (cytosol)
   Genes: NC_010628_1_8201273_8200374

10. IMP:diphosphate phospho-D-ribosyltransferase, EC 2.4.2.8
   PRPP + HYXN -> PPi + H+ + IMP  (cytosol)

11. Xanthosine ribohydrolase, EC 3.2.2.1
   H2O + Xanthosine <-> XAN + beta-D-Ribofuranose  (cytosol)
   Genes: NC_010628_1_8201273_8200374

12. XMP:pyrophosphate phosphoribosyltransferase, EC 2.4.2.8
   PRPP + XAN -> PPi + H+ + XMP  (cytosol)

13. N-Ribosylnicotinamide ribohydrolase, EC 3.2.2.1
   H2O + N-Ribosylnicotinamide -> H+ + D-Ribose + Nicotinamide  (cytosol)
   Genes: NC_010628_1_8201273_8200374

14. Guanosine ribohydrolase, EC 3.2.2.1
   H2O + Guanosine -> D-Ribose + Guanine  (cytosol)
   Genes: NC_010628_1_8201273_8200374

15. Inosine ribohydrolase, EC 3.2.2.1
   H2O + Inosine -> D-Ribose + HYXN  (cytosol)
   Genes: NC_010628_1_8201273_8200374

16. 6-thioinosine 5'-monophosphate:diphosphate phospho-D-ribosyltransferase, EC 2.4.2.8
   PRPP + Mercaptopurine <-> PPi + 6-Thioinosine 5'-monophosphate  (cytosol)

17. 6-methylthiopurine 5'-monophosphate ribonucleotide:diphosphate phospho-D-ribosyltransferase, EC 2.4.2.8
   PRPP + 6-Methylmercaptopurine -> PPi + 6-Methylthioinosine-5'-monophosphate  (cytosol)

18. 6-thioguanosine monophosphate:diphosphate phospho-D-ribosyltransferase, EC 2.4.2.8
   PRPP + Thioguanine <-> PPi + 6-Thioguanosine monophosphate  (cytosol)

19. N-ribosylnicotinamide ribohydrolase, EC 3.2.2.1
   H2O + N-Ribosylnicotinamide -> H+ + Nicotinamide + beta-D-Ribofuranose  (cytosol)
   Genes: NC_010628_1_8201273_8200374

Subsystem: guanine and guanosine salvage II